One subsystem of KBase model GCF_000017265.1, a genome-scale metabolic model of Phenylobacterium zucineum HLK1: 9 reactions and 7 genes.
The model file names no subsystems; reactions are grouped by the subsystem or pathway that their identifiers have in BiGG, VMH, KEGG or MetaCyc, so a group may be only a fragment of its pathway.

1. acetyl-CoA:3-methyl-2-oxobutanoate C-acetyltransferase (thioester-hydrolysing, carboxymethyl-forming), EC 2.3.3.13, 4.1.3.12
   H2O + Acetyl-CoA + 3-Methyl-2-oxobutanoate -> CoA + H+ + 2-Isopropylmalate  (cytosol)
   Genes: PHZ_RS12660
   KEGG R01213

2. 2-Isopropylmalate hydro-lyase, EC 4.2.1.33
   2-Isopropylmalate <-> H2O + 2-Isopropylmaleate  (cytosol)
   Genes: PHZ_RS00570 or PHZ_RS00580 or (PHZ_RS00580 and PHZ_RS00570)
   KEGG R03968

3. 3-Isopropylmalate hydro-lyase, EC 4.2.1.33
   3-Isopropylmalate <-> H2O + 2-Isopropylmaleate  (cytosol)
   Genes: PHZ_RS00570 or PHZ_RS00580 or (PHZ_RS00580 and PHZ_RS00570)
   KEGG R04001

4. (S)-2-Aceto-2-hydroxybutanoate:NADP+ oxidoreductase (isomerizing), EC 1.1.1.86, 5.4.99.3
   2-Aceto-2-hydroxybutanoate <-> (R)-3-Hydroxy-3-methyl-2-oxopentanoate  (cytosol)
   Genes: PHZ_RS04220
   KEGG R05069

5. (R)-2,3-Dihydroxy-3-methylpentanoate:NADP+ oxidoreductase (isomerizing), EC 1.1.1.86
   NADP + 2,3-Dihydroxy-3-methylvalerate <-> NADPH + H+ + (R)-3-Hydroxy-3-methyl-2-oxopentanoate  (cytosol)
   Genes: PHZ_RS04220
   KEGG R05068

6. 3-Isopropylmalate:NAD+ oxidoreductase, EC 1.1.1.85
   NAD + 3-Isopropylmalate <-> NADH + H+ + 2-isopropyl-3-oxosuccinate  (cytosol)
   Genes: PHZ_RS00560
   KEGG R04426

7. L-Isoleucine:NAD+ oxidoreductase(deaminating), EC 1.4.1.9
   H2O + NAD + L-Isoleucine <-> NADH + NH3 + H+ + 3MOP  (cytosol)
   Genes: PHZ_RS04890
   KEGG R02196

8. (R)-2,3-Dihydroxy-3-methylpentanoate hydro-lyase, EC 4.2.1.9
   2,3-Dihydroxy-3-methylvalerate -> H2O + 3MOP  (cytosol)
   Genes: PHZ_RS10865
   KEGG R05070

9. (R)-2,3-Dihydroxy-3-methylbutanoate:NADP+ oxidoreductase (isomerizing), EC 1.1.1.86
   NADP + 2,3-Dihydroxy-isovalerate <-> NADPH + H+ + 2-Oxo-3-hydroxyisovalerate  (cytosol)
   Genes: PHZ_RS04220
   KEGG R04440

Genes: PHZ_RS12660, PHZ_RS04220, PHZ_RS00570, PHZ_RS00580, PHZ_RS00560, PHZ_RS04890, PHZ_RS10865

Subsystem: Valine, leucine and isoleucine biosynthesis